Pentose phosphate pathway in an organism or community that the file does not name
Subsystem of zeta_proteobacterium_SCGC_AB-133-C04_SEED_model (sandialabs/RetSynth), a genome-scale metabolic model of an organism or community that the file does not name. It holds 7 reactions and 5 genes.
The model file names no subsystems; reactions are grouped by the subsystem or pathway that their identifiers have in BiGG, VMH, KEGG or MetaCyc, so a group may be only a fragment of its pathway.

1. beta-D-Glucose-6-phosphate:NADP+ 1-oxoreductase, EC 1.1.1.49
   NADP + beta-D-Glucose 6-phosphate <-> H+ + 6-phospho-D-glucono-1-5-lactone + NADPH  (cytosol_0)
   Genes: kb|g.29776.CDS.270 or kb|g.29776.CDS.547

2. 6-Phospho-D-glucono-1,5-lactone lactonohydrolase, EC 3.1.1.31
   H2O + 6-phospho-D-glucono-1-5-lactone -> H+ + 6-Phospho-D-gluconate  (cytosol_0)
   Genes: kb|g.29776.CDS.319

3. 6-Phospho-D-gluconate:NADP+ 2-oxidoreductase (decarboxylating), EC 1.1.1.44
   NADP + 6-Phospho-D-gluconate -> CO2 + D-Ribulose5-phosphate + NADPH  (cytosol_0)
   Genes: kb|g.29776.CDS.364

4. D-Ribose-5-phosphate ketol-isomerase, EC 5.3.1.6
   D-Ribulose5-phosphate -> ribose-5-phosphate  (cytosol_0)
   Genes: unknown gene

5. ATP:D-ribose-5-phosphate pyrophosphotransferase, EC 2.7.6.1
   ATP + ribose-5-phosphate <-> AMP + PRPP  (cytosol_0)
   Genes: kb|g.29776.CDS.1256

6. Sedoheptulose-7-phosphate:D-glyceraldehyde-3-phosphate, EC 2.2.1.1
   D-Xylulose5-phosphate + ribose-5-phosphate -> Sedoheptulose7-phosphate + Glyceraldehyde3-phosphate  (cytosol_0)
   Genes: unknown gene

7. Sedoheptulose-7-phosphate:D-glyceraldehyde-3-phosphate, EC 2.2.1.2
   D-Erythrose4-phosphate + D-fructose-6-phosphate -> Sedoheptulose7-phosphate + Glyceraldehyde3-phosphate  (cytosol_0)
   Genes: unknown gene